Methane metabolism in Akkermansia muciniphila
Subsystem of 239935.2189 (emmamglass/ProbioticsAndWomensHealth), a genome-scale metabolic model of Akkermansia muciniphila. It holds 6 reactions and 8 genes.
The model file names no subsystems; reactions are grouped by the subsystem or pathway that their identifiers have in BiGG, VMH, KEGG or MetaCyc, so a group may be only a fragment of its pathway.
The model names genes by KEGG entries, such as amu:Amuc_1481. These are probably homologs, not this organism's own genes.

reaction | equation | compartment | EC | gene rule | PMID
rxn34257_c: Phosphofructokinase | D-fructose-6-phosphate + ATP <-> D-fructose-1,6-bisphosphate + ADP + H+ | cytosol | 2.7.1.11 | amu:Amuc_1481 or amu:Amuc_1671 or amu:Amuc_0210 | -
rxn31335_c: Fructose-Bisphosphate Aldolase, Putative | Glycerone-phosphate + Glyceraldehyde3-phosphate <-> D-fructose-1,6-bisphosphate | cytosol | 4.1.2.13 | amu:Amuc_0721 | -
rxn15964_c: 5,10-methylenetetrahydromethanopterin:glycine hydroxymethyltransferase | H4MPT + L-Serine <-> 5,10-Methylenetetrahydromethanopterin + H2O + Glycine | cytosol | 2.1.2.-, 2.1.2.1 | amu:Amuc_1630 | -
rxn07849_c: rxn07849 | Formylmethanofuran + H2O <-> Methanofuran + Formate | cytosol | 1.2.99.5 | hala:Hrd1104_05250 | -
rxn33750_c: Formate dehydrogenase (NADP+) | NADP + Formate -> NADPH + CO2 | cytosol | 1.17.1.10, 1.2.1.43 | gsb:GSUB_01600 | -
rxn06299_c: Hydrogen:Coenzyme F420 Oxidoreductase | Coenzyme F420 + H+ + H2 <-> Reduced coenzyme F420 | cytosol | 1.12.98.1 | mjh:JH146_0172 | -